One subsystem of AGORA2 Mobiluncus mulieris FB024 16, a genome-scale metabolic model of Mobiluncus mulieris FB024 16, version 2.01: 25 reactions and 21 genes.
Reactions are grouped by the subsystem they have in other AGORA2 strains.

1. alcohol dehydrogenase (ethanol), EC 1.1.1.1, 1.1.1.71
   Ethanol + NAD+ <=> Acetaldehyde + H+ + NADH  (cytoplasm)
   Genes: HMPREF9278_RS00765

2. Aldehyde Dehydrogenase (Acetaldehyde, NAD), EC 1.2.1.3, 1.2.1.5
   Acetaldehyde + H2O + NAD+ => Acetate + 2 H+ + NADH  (cytoplasm)
   Genes: HMPREF9278_RS07190 or HMPREF9278_RS02570

3. Acetyl Coenzyme A Synthetase, EC 6.2.1.1
   Acetate + ATP + CoA => Acetyl-CoA + AMP + Diphosphate  (cytoplasm)

4. Enolase, EC 4.2.1.11
   D-Glycerate 2-phosphate <=> H2O + Phosphoenolpyruvate  (cytoplasm)
   Genes: HMPREF9278_RS08725

5. Pyruvate Kinase, EC 2.7.1.40
   ADP + H+ + Phosphoenolpyruvate => ATP + Pyruvate  (cytoplasm)
   Genes: HMPREF9278_RS03680

6. L-Lactate Dehydrogenase, EC 1.1.1.27
   L-lactate + NAD+ <=> H+ + NADH + Pyruvate  (cytoplasm)
   Genes: HMPREF9278_RS09220

7. Pyruvate,phosphate dikinase., EC 2.7.9.1
   ATP + phosphate + Pyruvate => AMP + H+ + Phosphoenolpyruvate + Diphosphate  (cytoplasm)
   Genes: HMPREF9278_RS08635

8. aldose 1-epimerase (glucose), reversible, EC 5.1.3.3
   beta D-glucose <=> D-glucose  (cytoplasm)
   Genes: HMPREF9278_RS08955

9. Hexokinase (D-Glucose:ATP), EC 2.7.1.1, 2.7.1.2
   ATP + D-glucose => ADP + D-Glucose 6-phosphate + H+  (cytoplasm)
   Genes: HMPREF9278_RS04225

10. alpha-D-Glucose 6-phosphate ketol-isomerase, EC 5.3.1.9
   D-Glucose 6-phosphate <=> beta-D-glucose 6-phosphate  (cytoplasm)
   Genes: HMPREF9278_RS01845

11. beta-D-Glucose 6-phosphate ketol-isomerase, EC 5.3.1.9
   beta-D-glucose 6-phosphate <=> D-Fructose 6-phosphate  (cytoplasm)
   Genes: HMPREF9278_RS01845

12. Phosphofructokinase, EC 2.7.1.11
   ATP + D-Fructose 6-phosphate => ADP + D-Fructose 1,6-bisphosphate + H+  (cytoplasm)
   Genes: HMPREF9278_RS02615

13. Fructose-Bisphosphate Aldolase, EC 4.1.2.13
   D-Fructose 1,6-bisphosphate <=> Dihydroxyacetone phosphate + Glyceraldehyde 3-phosphate  (cytoplasm)
   Genes: HMPREF9278_RS03280

14. Triose-Phosphate Isomerase, EC 5.3.1.1
   Dihydroxyacetone phosphate <=> Glyceraldehyde 3-phosphate  (cytoplasm)
   Genes: HMPREF9278_RS05475

15. Glyceraldehyde-3-Phosphate Dehydrogenase, EC 1.2.1.12, 1.2.1.59
   Glyceraldehyde 3-phosphate + NAD+ + phosphate <=> 3-Phospho-D-glyceroyl phosphate + H+ + NADH  (cytoplasm)
   Genes: HMPREF9278_RS05465

16. Phosphoglycerate Kinase, EC 2.7.2.3
   3-Phospho-D-glycerate + ATP <=> 3-Phospho-D-glyceroyl phosphate + ADP  (cytoplasm)
   Genes: HMPREF9278_RS05470

17. Glucose-6-Phosphate Isomerase, EC 5.3.1.9
   D-Glucose 6-phosphate <=> D-Fructose 6-phosphate  (cytoplasm)
   Genes: HMPREF9278_RS01845

18. Phosphoglucomutase, EC 5.4.2.2, 5.4.2.5, 5.4.2.8
   D-Glucose 1-phosphate <=> D-Glucose 6-phosphate  (cytoplasm)
   Genes: HMPREF9278_RS03645

19. glucose-1-phosphate adenylyltransferase, EC 2.7.7.27
   ATP + D-Glucose 1-phosphate + H+ => ADP alpha-D-glucoside(2-) + Diphosphate  (cytoplasm)
   Genes: unknown gene and HMPREF9278_RS06625

20. ATPD-glucose 6-phosphotransferase, EC 2.7.1.1
   ATP + beta D-glucose => ADP + beta-D-glucose 6-phosphate + H+  (cytoplasm)
   Genes: HMPREF9278_RS04225

21. pyruvate dehydrogenase (dihydrolipoamide dehydrogenase), EC 1.8.1.4
   dihydrolipoamide + NAD+ => H+ + lipoamide + NADH  (cytoplasm)
   Genes: HMPREF9278_RS06560

22. Phosphoenolpyruvate Carboxykinase (GTP), EC 4.1.1.32
   GTP + Oxaloacetate => CO2 + GDP + Phosphoenolpyruvate  (cytoplasm)
   Genes: HMPREF9278_RS00500 or HMPREF9278_RS01630

23. Phosphofructokinase, EC 2.7.1.11
   ATP + D-Tagatose 6-phosphate => ADP + H+ + D-Tagatose 1,6-biphosphate  (cytoplasm)
   Genes: HMPREF9278_RS02615

24. Phosphoglycerate Mutase, EC 5.4.2.1, 5.4.2.11, 5.4.2.12
   D-Glycerate 2-phosphate <=> 3-Phospho-D-glycerate  (cytoplasm)
   Genes: HMPREF9278_RS08950

25. D-Glyceraldehyde:NAD+ Oxidoreductase Ec:1.2.1.3
   D-Glyceraldehyde + H2O + NAD+ <=> D-glycerate + 2 H+ + NADH  (cytoplasm)
   Genes: HMPREF9278_RS02570 or HMPREF9278_RS07190

Subsystem: Glycolysis/gluconeogenesis